modelPP_BGL (edkerk/pcSecYeastSpecies): Reactions with no subsystem (part 122 of 122)
Organism: Komagataella phaffii GS115
18080 reactions and 849 genes.

- 7166 H2O + 3583 ATP + 3583 GTP + 60 L-Tyrosyl-tRNA(Tyr) + 72 L-Alanyl-tRNA(Ala) + 59 L-Arginyl-tRNA(Arg) + 110 L-Asparaginyl-tRNA(Asn) + 16 L-Cysteinyl-tRNA(Cys) + 85 L-Glutaminyl-tRNA(Gln) + 51 Glycyl-tRNA(Gly) + 29 L-Histidyl-tRNA(His) + 137 L-Isoleucyl-tRNA(Ile) + 263 L-Leucyl-tRNA(Leu) + 116 L-Lysine-tRNA (Lys) + 16 L-Methionyl-tRNA (Met) + 96 L-Phenylalanyl-tRNA(Phe) + 46 L-Prolyl-tRNA(Pro) + 202 L-Seryl-tRNA(Ser) + 99 L-Threonyl-tRNA(Thr) + 11 L-Tryptophanyl-tRNA(Trp) + 124 L-Valyl-tRNA(Val) + 104 L-Aspartyl-tRNA(Asp) + 95 L-Glutamyl-tRNA(Glu) → 7166 H+ + 7166 Phosphate + 3583 ADP + 3583 GDP + 60 tRNA(Tyr) + 72 tRNA(Ala) + 59 tRNA(Arg) + 110 tRNA(Asn) + 16 tRNA(Cys) + 85 tRNA(Gln) + 51 tRNA(Gly) + 29 tRNA(His) + 137 tRNA(Ile) + 263 tRNA(Leu) + 116 tRNA(Lys) + 16 tRNA(Met) + 96 tRNA(Phe) + 46 tRNA(Pro) + 202 tRNA(Ser) + 99 tRNA(Thr) + 11 tRNA(Trp) + 124 tRNA(Val) + 104 tRNA(Asp) + 95 tRNA (Glu) + PAS_chr4_0761_peptide in the cytoplasm. r_PAS_chr4_0761_peptide_translation, no gene assigned.
- 978 H2O + 489 ATP + 489 GTP + 13 L-Tyrosyl-tRNA(Tyr) + 18 L-Alanyl-tRNA(Ala) + 11 L-Arginyl-tRNA(Arg) + 13 L-Asparaginyl-tRNA(Asn) + L-Cysteinyl-tRNA(Cys) + 6 L-Glutaminyl-tRNA(Gln) + 22 Glycyl-tRNA(Gly) + 7 L-Histidyl-tRNA(His) + 14 L-Isoleucyl-tRNA(Ile) + 19 L-Leucyl-tRNA(Leu) + 16 L-Lysine-tRNA (Lys) + 4 L-Methionyl-tRNA (Met) + 13 L-Phenylalanyl-tRNA(Phe) + 8 L-Prolyl-tRNA(Pro) + 18 L-Seryl-tRNA(Ser) + 12 L-Threonyl-tRNA(Thr) + L-Tryptophanyl-tRNA(Trp) + 17 L-Valyl-tRNA(Val) + 18 L-Aspartyl-tRNA(Asp) + 13 L-Glutamyl-tRNA(Glu) → 978 H+ + 978 Phosphate + 489 ADP + 489 GDP + 13 tRNA(Tyr) + 18 tRNA(Ala) + 11 tRNA(Arg) + 13 tRNA(Asn) + tRNA(Cys) + 6 tRNA(Gln) + 22 tRNA(Gly) + 7 tRNA(His) + 14 tRNA(Ile) + 19 tRNA(Leu) + 16 tRNA(Lys) + 4 tRNA(Met) + 13 tRNA(Phe) + 8 tRNA(Pro) + 18 tRNA(Ser) + 12 tRNA(Thr) + tRNA(Trp) + 17 tRNA(Val) + 18 tRNA(Asp) + 13 tRNA (Glu) + PAS_chr4_0776_peptide in the cytoplasm. r_PAS_chr4_0776_peptide_translation, no gene assigned.
- 1178 H2O + 589 ATP + 589 GTP + 7 L-Tyrosyl-tRNA(Tyr) + 9 L-Alanyl-tRNA(Ala) + 28 L-Arginyl-tRNA(Arg) + 18 L-Asparaginyl-tRNA(Asn) + L-Cysteinyl-tRNA(Cys) + 11 L-Glutaminyl-tRNA(Gln) + 13 Glycyl-tRNA(Gly) + 8 L-Histidyl-tRNA(His) + 14 L-Isoleucyl-tRNA(Ile) + 21 L-Leucyl-tRNA(Leu) + 29 L-Lysine-tRNA (Lys) + 8 L-Methionyl-tRNA (Met) + 21 L-Phenylalanyl-tRNA(Phe) + 15 L-Prolyl-tRNA(Pro) + 13 L-Seryl-tRNA(Ser) + 18 L-Threonyl-tRNA(Thr) + L-Tryptophanyl-tRNA(Trp) + 17 L-Valyl-tRNA(Val) + 14 L-Aspartyl-tRNA(Asp) + 28 L-Glutamyl-tRNA(Glu) → 1178 H+ + 1178 Phosphate + 589 ADP + 589 GDP + 7 tRNA(Tyr) + 9 tRNA(Ala) + 28 tRNA(Arg) + 18 tRNA(Asn) + tRNA(Cys) + 11 tRNA(Gln) + 13 tRNA(Gly) + 8 tRNA(His) + 14 tRNA(Ile) + 21 tRNA(Leu) + 29 tRNA(Lys) + 8 tRNA(Met) + 21 tRNA(Phe) + 15 tRNA(Pro) + 13 tRNA(Ser) + 18 tRNA(Thr) + tRNA(Trp) + 17 tRNA(Val) + 14 tRNA(Asp) + 28 tRNA (Glu) + PAS_chr4_0803_peptide in the cytoplasm. r_PAS_chr4_0803_peptide_translation, no gene assigned.
- 1290 H2O + 645 ATP + 645 GTP + 7 L-Tyrosyl-tRNA(Tyr) + 31 L-Alanyl-tRNA(Ala) + 33 L-Arginyl-tRNA(Arg) + 5 L-Asparaginyl-tRNA(Asn) + 2 L-Cysteinyl-tRNA(Cys) + 6 L-Glutaminyl-tRNA(Gln) + 60 Glycyl-tRNA(Gly) + 7 L-Histidyl-tRNA(His) + 17 L-Isoleucyl-tRNA(Ile) + 17 L-Leucyl-tRNA(Leu) + 16 L-Lysine-tRNA (Lys) + 7 L-Methionyl-tRNA (Met) + 11 L-Phenylalanyl-tRNA(Phe) + 18 L-Prolyl-tRNA(Pro) + 15 L-Seryl-tRNA(Ser) + 7 L-Threonyl-tRNA(Thr) + L-Tryptophanyl-tRNA(Trp) + 30 L-Valyl-tRNA(Val) + 12 L-Aspartyl-tRNA(Asp) + 20 L-Glutamyl-tRNA(Glu) → 1290 H+ + 1290 Phosphate + 645 ADP + 645 GDP + 7 tRNA(Tyr) + 31 tRNA(Ala) + 33 tRNA(Arg) + 5 tRNA(Asn) + 2 tRNA(Cys) + 6 tRNA(Gln) + 60 tRNA(Gly) + 7 tRNA(His) + 17 tRNA(Ile) + 17 tRNA(Leu) + 16 tRNA(Lys) + 7 tRNA(Met) + 11 tRNA(Phe) + 18 tRNA(Pro) + 15 tRNA(Ser) + 7 tRNA(Thr) + tRNA(Trp) + 30 tRNA(Val) + 12 tRNA(Asp) + 20 tRNA (Glu) + PAS_chr4_0808_peptide in the cytoplasm. r_PAS_chr4_0808_peptide_translation, no gene assigned.
- 574 H2O + 287 ATP + 287 GTP + 7 L-Tyrosyl-tRNA(Tyr) + 18 L-Alanyl-tRNA(Ala) + 4 L-Arginyl-tRNA(Arg) + 8 L-Asparaginyl-tRNA(Asn) + 3 L-Glutaminyl-tRNA(Gln) + 4 Glycyl-tRNA(Gly) + 7 L-Isoleucyl-tRNA(Ile) + 10 L-Leucyl-tRNA(Leu) + 22 L-Lysine-tRNA (Lys) + 3 L-Methionyl-tRNA (Met) + 3 L-Phenylalanyl-tRNA(Phe) + 5 L-Prolyl-tRNA(Pro) + 7 L-Seryl-tRNA(Ser) + 12 L-Threonyl-tRNA(Thr) + 15 L-Valyl-tRNA(Val) + 7 L-Aspartyl-tRNA(Asp) + 8 L-Glutamyl-tRNA(Glu) → 574 H+ + 574 Phosphate + 287 ADP + 287 GDP + 7 tRNA(Tyr) + 18 tRNA(Ala) + 4 tRNA(Arg) + 8 tRNA(Asn) + 3 tRNA(Gln) + 4 tRNA(Gly) + 7 tRNA(Ile) + 10 tRNA(Leu) + 22 tRNA(Lys) + 3 tRNA(Met) + 3 tRNA(Phe) + 5 tRNA(Pro) + 7 tRNA(Ser) + 12 tRNA(Thr) + 15 tRNA(Val) + 7 tRNA(Asp) + 8 tRNA (Glu) + PAS_chr4_0814_peptide in the cytoplasm. r_PAS_chr4_0814_peptide_translation, no gene assigned.
- 4762 H2O + 2381 ATP + 2381 GTP + 38 L-Tyrosyl-tRNA(Tyr) + 55 L-Alanyl-tRNA(Ala) + 44 L-Arginyl-tRNA(Arg) + 58 L-Asparaginyl-tRNA(Asn) + 9 L-Cysteinyl-tRNA(Cys) + 50 L-Glutaminyl-tRNA(Gln) + 50 Glycyl-tRNA(Gly) + 31 L-Histidyl-tRNA(His) + 82 L-Isoleucyl-tRNA(Ile) + 127 L-Leucyl-tRNA(Leu) + 90 L-Lysine-tRNA (Lys) + 16 L-Methionyl-tRNA (Met) + 71 L-Phenylalanyl-tRNA(Phe) + 58 L-Prolyl-tRNA(Pro) + 115 L-Seryl-tRNA(Ser) + 77 L-Threonyl-tRNA(Thr) + 12 L-Tryptophanyl-tRNA(Trp) + 73 L-Valyl-tRNA(Val) + 66 L-Aspartyl-tRNA(Asp) + 68 L-Glutamyl-tRNA(Glu) → 4762 H+ + 4762 Phosphate + 2381 ADP + 2381 GDP + 38 tRNA(Tyr) + 55 tRNA(Ala) + 44 tRNA(Arg) + 58 tRNA(Asn) + 9 tRNA(Cys) + 50 tRNA(Gln) + 50 tRNA(Gly) + 31 tRNA(His) + 82 tRNA(Ile) + 127 tRNA(Leu) + 90 tRNA(Lys) + 16 tRNA(Met) + 71 tRNA(Phe) + 58 tRNA(Pro) + 115 tRNA(Ser) + 77 tRNA(Thr) + 12 tRNA(Trp) + 73 tRNA(Val) + 66 tRNA(Asp) + 68 tRNA (Glu) + PAS_chr4_0831_peptide in the cytoplasm. r_PAS_chr4_0831_peptide_translation, no gene assigned.
- 646 H2O + 323 ATP + 323 GTP + 2 L-Tyrosyl-tRNA(Tyr) + 6 L-Alanyl-tRNA(Ala) + 21 L-Arginyl-tRNA(Arg) + 6 L-Asparaginyl-tRNA(Asn) + 10 L-Glutaminyl-tRNA(Gln) + 5 Glycyl-tRNA(Gly) + 6 L-Histidyl-tRNA(His) + 10 L-Isoleucyl-tRNA(Ile) + 12 L-Leucyl-tRNA(Leu) + 22 L-Lysine-tRNA (Lys) + 5 L-Methionyl-tRNA (Met) + 2 L-Phenylalanyl-tRNA(Phe) + 4 L-Prolyl-tRNA(Pro) + 12 L-Seryl-tRNA(Ser) + 6 L-Threonyl-tRNA(Thr) + L-Tryptophanyl-tRNA(Trp) + 5 L-Valyl-tRNA(Val) + 11 L-Aspartyl-tRNA(Asp) + 15 L-Glutamyl-tRNA(Glu) → 646 H+ + 646 Phosphate + 323 ADP + 323 GDP + 2 tRNA(Tyr) + 6 tRNA(Ala) + 21 tRNA(Arg) + 6 tRNA(Asn) + 10 tRNA(Gln) + 5 tRNA(Gly) + 6 tRNA(His) + 10 tRNA(Ile) + 12 tRNA(Leu) + 22 tRNA(Lys) + 5 tRNA(Met) + 2 tRNA(Phe) + 4 tRNA(Pro) + 12 tRNA(Ser) + 6 tRNA(Thr) + tRNA(Trp) + 5 tRNA(Val) + 11 tRNA(Asp) + 15 tRNA (Glu) + PAS_chr4_0872_peptide in the cytoplasm. r_PAS_chr4_0872_peptide_translation, no gene assigned.
- 1134 H2O + 567 ATP + 567 GTP + 4 L-Tyrosyl-tRNA(Tyr) + 15 L-Alanyl-tRNA(Ala) + 22 L-Arginyl-tRNA(Arg) + 11 L-Asparaginyl-tRNA(Asn) + L-Cysteinyl-tRNA(Cys) + 6 L-Glutaminyl-tRNA(Gln) + 14 Glycyl-tRNA(Gly) + 4 L-Histidyl-tRNA(His) + 16 L-Isoleucyl-tRNA(Ile) + 24 L-Leucyl-tRNA(Leu) + 31 L-Lysine-tRNA (Lys) + 8 L-Methionyl-tRNA (Met) + 14 L-Phenylalanyl-tRNA(Phe) + 8 L-Prolyl-tRNA(Pro) + 26 L-Seryl-tRNA(Ser) + 16 L-Threonyl-tRNA(Thr) + 13 L-Valyl-tRNA(Val) + 22 L-Aspartyl-tRNA(Asp) + 28 L-Glutamyl-tRNA(Glu) → 1134 H+ + 1134 Phosphate + 567 ADP + 567 GDP + 4 tRNA(Tyr) + 15 tRNA(Ala) + 22 tRNA(Arg) + 11 tRNA(Asn) + tRNA(Cys) + 6 tRNA(Gln) + 14 tRNA(Gly) + 4 tRNA(His) + 16 tRNA(Ile) + 24 tRNA(Leu) + 31 tRNA(Lys) + 8 tRNA(Met) + 14 tRNA(Phe) + 8 tRNA(Pro) + 26 tRNA(Ser) + 16 tRNA(Thr) + 13 tRNA(Val) + 22 tRNA(Asp) + 28 tRNA (Glu) + PAS_chr4_0901_peptide in the cytoplasm. r_PAS_chr4_0901_peptide_translation, no gene assigned.
- 2974 H2O + 1487 ATP + 1487 GTP + 19 L-Tyrosyl-tRNA(Tyr) + 31 L-Alanyl-tRNA(Ala) + 32 L-Arginyl-tRNA(Arg) + 38 L-Asparaginyl-tRNA(Asn) + 4 L-Cysteinyl-tRNA(Cys) + 34 L-Glutaminyl-tRNA(Gln) + 23 Glycyl-tRNA(Gly) + 15 L-Histidyl-tRNA(His) + 46 L-Isoleucyl-tRNA(Ile) + 73 L-Leucyl-tRNA(Leu) + 72 L-Lysine-tRNA (Lys) + 8 L-Methionyl-tRNA (Met) + 36 L-Phenylalanyl-tRNA(Phe) + 33 L-Prolyl-tRNA(Pro) + 60 L-Seryl-tRNA(Ser) + 39 L-Threonyl-tRNA(Thr) + 5 L-Tryptophanyl-tRNA(Trp) + 47 L-Valyl-tRNA(Val) + 60 L-Aspartyl-tRNA(Asp) + 68 L-Glutamyl-tRNA(Glu) → 2974 H+ + 2974 Phosphate + 1487 ADP + 1487 GDP + 19 tRNA(Tyr) + 31 tRNA(Ala) + 32 tRNA(Arg) + 38 tRNA(Asn) + 4 tRNA(Cys) + 34 tRNA(Gln) + 23 tRNA(Gly) + 15 tRNA(His) + 46 tRNA(Ile) + 73 tRNA(Leu) + 72 tRNA(Lys) + 8 tRNA(Met) + 36 tRNA(Phe) + 33 tRNA(Pro) + 60 tRNA(Ser) + 39 tRNA(Thr) + 5 tRNA(Trp) + 47 tRNA(Val) + 60 tRNA(Asp) + 68 tRNA (Glu) + PAS_chr4_0930_peptide in the cytoplasm. r_PAS_chr4_0930_peptide_translation, no gene assigned.
- 946 H2O + 473 ATP + 473 GTP + 5 L-Tyrosyl-tRNA(Tyr) + 18 L-Alanyl-tRNA(Ala) + 14 L-Arginyl-tRNA(Arg) + 18 L-Asparaginyl-tRNA(Asn) + 9 L-Glutaminyl-tRNA(Gln) + 11 Glycyl-tRNA(Gly) + 6 L-Histidyl-tRNA(His) + 9 L-Isoleucyl-tRNA(Ile) + 19 L-Leucyl-tRNA(Leu) + 31 L-Lysine-tRNA (Lys) + 4 L-Methionyl-tRNA (Met) + 10 L-Phenylalanyl-tRNA(Phe) + 10 L-Prolyl-tRNA(Pro) + 20 L-Seryl-tRNA(Ser) + 12 L-Threonyl-tRNA(Thr) + 2 L-Tryptophanyl-tRNA(Trp) + 9 L-Valyl-tRNA(Val) + 6 L-Aspartyl-tRNA(Asp) + 23 L-Glutamyl-tRNA(Glu) → 946 H+ + 946 Phosphate + 473 ADP + 473 GDP + 5 tRNA(Tyr) + 18 tRNA(Ala) + 14 tRNA(Arg) + 18 tRNA(Asn) + 9 tRNA(Gln) + 11 tRNA(Gly) + 6 tRNA(His) + 9 tRNA(Ile) + 19 tRNA(Leu) + 31 tRNA(Lys) + 4 tRNA(Met) + 10 tRNA(Phe) + 10 tRNA(Pro) + 20 tRNA(Ser) + 12 tRNA(Thr) + 2 tRNA(Trp) + 9 tRNA(Val) + 6 tRNA(Asp) + 23 tRNA (Glu) + PAS_chr4_0952_peptide in the cytoplasm. r_PAS_chr4_0952_peptide_translation, no gene assigned.
- 2410 H2O + 1205 ATP + 1205 GTP + 17 L-Tyrosyl-tRNA(Tyr) + 39 L-Alanyl-tRNA(Ala) + 34 L-Arginyl-tRNA(Arg) + 39 L-Asparaginyl-tRNA(Asn) + 7 L-Cysteinyl-tRNA(Cys) + 23 L-Glutaminyl-tRNA(Gln) + 25 Glycyl-tRNA(Gly) + 12 L-Histidyl-tRNA(His) + 32 L-Isoleucyl-tRNA(Ile) + 68 L-Leucyl-tRNA(Leu) + 56 L-Lysine-tRNA (Lys) + 9 L-Methionyl-tRNA (Met) + 25 L-Phenylalanyl-tRNA(Phe) + 22 L-Prolyl-tRNA(Pro) + 42 L-Seryl-tRNA(Ser) + 30 L-Threonyl-tRNA(Thr) + L-Tryptophanyl-tRNA(Trp) + 39 L-Valyl-tRNA(Val) + 28 L-Aspartyl-tRNA(Asp) + 54 L-Glutamyl-tRNA(Glu) → 2410 H+ + 2410 Phosphate + 1205 ADP + 1205 GDP + 17 tRNA(Tyr) + 39 tRNA(Ala) + 34 tRNA(Arg) + 39 tRNA(Asn) + 7 tRNA(Cys) + 23 tRNA(Gln) + 25 tRNA(Gly) + 12 tRNA(His) + 32 tRNA(Ile) + 68 tRNA(Leu) + 56 tRNA(Lys) + 9 tRNA(Met) + 25 tRNA(Phe) + 22 tRNA(Pro) + 42 tRNA(Ser) + 30 tRNA(Thr) + tRNA(Trp) + 39 tRNA(Val) + 28 tRNA(Asp) + 54 tRNA (Glu) + PAS_chr4_0966_peptide in the cytoplasm. r_PAS_chr4_0966_peptide_translation, no gene assigned.
- 434 H2O + 217 ATP + 217 GTP + L-Tyrosyl-tRNA(Tyr) + 29 L-Alanyl-tRNA(Ala) + 2 L-Asparaginyl-tRNA(Asn) + L-Glutaminyl-tRNA(Gln) + 12 Glycyl-tRNA(Gly) + 5 L-Isoleucyl-tRNA(Ile) + 8 L-Leucyl-tRNA(Leu) + 5 L-Lysine-tRNA (Lys) + 3 L-Methionyl-tRNA (Met) + 5 L-Phenylalanyl-tRNA(Phe) + L-Prolyl-tRNA(Pro) + 9 L-Seryl-tRNA(Ser) + L-Threonyl-tRNA(Thr) + L-Tryptophanyl-tRNA(Trp) + 3 L-Valyl-tRNA(Val) + 9 L-Aspartyl-tRNA(Asp) + 13 L-Glutamyl-tRNA(Glu) → 434 H+ + 434 Phosphate + 217 ADP + 217 GDP + tRNA(Tyr) + 29 tRNA(Ala) + 2 tRNA(Asn) + tRNA(Gln) + 12 tRNA(Gly) + 5 tRNA(Ile) + 8 tRNA(Leu) + 5 tRNA(Lys) + 3 tRNA(Met) + 5 tRNA(Phe) + tRNA(Pro) + 9 tRNA(Ser) + tRNA(Thr) + tRNA(Trp) + 3 tRNA(Val) + 9 tRNA(Asp) + 13 tRNA (Glu) + PAS_chr4_0982_peptide in the cytoplasm. r_PAS_chr4_0982_peptide_translation, no gene assigned.
- PAS_chr1_BGL_peptide → PAS_chr1_BGL_translocate_1 in the cytoplasm. PAS_chr1_BGL_Post_translation_PSTA_sec_RAC_complex, no gene assigned.
- H2O + ATP + PAS_chr1_BGL_translocate_1 → H+ + Phosphate + ADP + PAS_chr1_BGL_translocate_2 in the cytoplasm. PAS_chr1_BGL_Post_translation_PSTA_sec_Ssa1_Ydj1_Snl1_complex, no gene assigned.
- PAS_chr1_BGL_translocate_2 → PAS_chr1_BGL_translocate_3 in the cytoplasm. PAS_chr1_BGL_Post_translation_PSTA_sec_SEC61SEC63C_complex, no gene assigned.
- 1854 H2O + 927 ATP + 927 GTP + 29 L-Tyrosyl-tRNA(Tyr) + 41 L-Alanyl-tRNA(Ala) + 20 L-Arginyl-tRNA(Arg) + 19 L-Asparaginyl-tRNA(Asn) + L-Cysteinyl-tRNA(Cys) + 10 L-Glutaminyl-tRNA(Gln) + 26 Glycyl-tRNA(Gly) + 9 L-Histidyl-tRNA(His) + 30 L-Isoleucyl-tRNA(Ile) + 43 L-Leucyl-tRNA(Leu) + 39 L-Lysine-tRNA (Lys) + 11 L-Methionyl-tRNA (Met) + 31 L-Phenylalanyl-tRNA(Phe) + 20 L-Prolyl-tRNA(Pro) + 22 L-Seryl-tRNA(Ser) + 15 L-Threonyl-tRNA(Thr) + 15 L-Tryptophanyl-tRNA(Trp) + 23 L-Valyl-tRNA(Val) + 20 L-Aspartyl-tRNA(Asp) + 39 L-Glutamyl-tRNA(Glu) → 1854 H+ + 1854 Phosphate + 927 ADP + 927 GDP + 29 tRNA(Tyr) + 41 tRNA(Ala) + 20 tRNA(Arg) + 19 tRNA(Asn) + tRNA(Cys) + 10 tRNA(Gln) + 26 tRNA(Gly) + 9 tRNA(His) + 30 tRNA(Ile) + 43 tRNA(Leu) + 39 tRNA(Lys) + 11 tRNA(Met) + 31 tRNA(Phe) + 20 tRNA(Pro) + 22 tRNA(Ser) + 15 tRNA(Thr) + 15 tRNA(Trp) + 23 tRNA(Val) + 20 tRNA(Asp) + 39 tRNA (Glu) + PAS_chr1_BGL_peptide in the cytoplasm. r_PAS_chr1_BGL_peptide_translation, no gene assigned.